iCEM (opencobra/cobratoolbox): Transport, Golgi Apparatus
Organism: Homo sapiens
26 reactions and 7 genes.

reaction | equation | compartment | EC | gene rule | PMID
Ceramide transport protein | N-acylsphingosine [cytosol] ⇌ N-acylsphingosine [Golgi apparatus] | several | - | CERT1 | -
Ceramide transport protein | D-glucosyl-N-acylsphingosine [cytosol] ⇌ D-glucosyl-N-acylsphingosine [Golgi apparatus] | several | - | CERT1 | -
Choline phosphate intracellular transport | choline phosphate(1-) [cytosol] ⇌ choline phosphate(1-) [Golgi apparatus] | several | - | - | -
Choline intracellular transport | Choline [Golgi apparatus] ⇌ Choline [cytosol] | several | - | - | -
CMP-Sia Golgi transport via CMP antiport | CMP-N-acetyl-beta-neuraminate(2-) [cytosol] + CMP [Golgi apparatus] ⇌ CMP [cytosol] + CMP-N-acetyl-beta-neuraminate(2-) [Golgi apparatus] | several | - | SLC35A1 | -
F1alpha transport (from golgi to lysosome) | F1alpha [Golgi apparatus] ⇌ F1alpha [lysosome] | several | - | - | -
Galgluside hs intracellular transport | galactosyl glucosyl ceramide [cytosol] ⇌ galactosyl glucosyl ceramide [Golgi apparatus] | several | - | - | -
Galactocerebroside intracellular transport | D-galactosyl-N-acylsphingosine [cytosol] ⇌ D-galactosyl-N-acylsphingosine [Golgi apparatus] | several | - | - | -
GDP intracellular transport | GDP [cytosol] ⇌ GDP [Golgi apparatus] | several | - | - | -
Glucose transport, Golgi apparatus | D-glucose [cytosol] ⇌ D-glucose [Golgi apparatus] | several | - | SLC2A1 | -
H2O transport, Golgi apparatus | H2O [cytosol] ⇌ H2O [Golgi apparatus] | several | - | - | -
Proton transport, Golgi | proton [Golgi apparatus] ⇌ proton [cytosol] | several | - | - | -
Mannose efflux from Golgi apparatus | D-Mannose [Golgi apparatus] → D-Mannose [cytosol] | several | - | - | -
3'-Phosphoadenylyl sufate Golgi transport | 3'-Phosphoadenylyl sulfate [cytosol] ⇌ 3'-Phosphoadenylyl sulfate [Golgi apparatus] | several | - | SLC35B2 | -
Adenosine 3',5'-bisphosphate Golgi transport | Adenosine 3',5'-bisphosphate [Golgi apparatus] → Adenosine 3',5'-bisphosphate [cytosol] | several | - | - | -
Phosphatidate scramblase | phosphatidate(2-) [cytosol] ⇌ phosphatidate(2-) [Golgi apparatus] | several | - | - | -
Phosphatidylcholine scramblase | Phosphatidylcholine [cytosol] ⇌ Phosphatidylcholine [Golgi apparatus] | several | - | - | -
Phosphate transport, Golgi apparatus | hydrogenphosphate [Golgi apparatus] → hydrogenphosphate [cytosol] | several | - | - | -
Sgalside hs intracellular transport | sulfatide galactocerebroside [cytosol] ⇌ sulfatide galactocerebroside [Golgi apparatus] | several | - | - | -
Sphingomyelin intracellular transport | sphingomyelin betaine [cytosol] ⇌ sphingomyelin betaine [Golgi apparatus] | several | - | - | -
Ser/Thrtg | protein-linked serine or threonine residue (O-glycosylation site) [Golgi apparatus] ⇌ protein-linked serine or threonine residue (O-glycosylation site) [lysosome] | several | - | - | -
UDP-Gal Golgi transport via CMP antiport | UDPgalactose [cytosol] + UMP [Golgi apparatus] ⇌ UDPgalactose [Golgi apparatus] + UMP [cytosol] | several | - | SLC35A2 | -
UDP-GalNAc Golgi transport via CMP antiport | UMP [Golgi apparatus] + UDP-N-acetyl-D-galactosamine [cytosol] ⇌ UDP-N-acetyl-D-galactosamine [Golgi apparatus] + UMP [cytosol] | several | - | SLC35A2 | -
UDP-GlcNAc Golgi transport via CMP antiport | UDP-N-acetyl-D-glucosamine [cytosol] + UMP [Golgi apparatus] ⇌ UDP-N-acetyl-D-glucosamine [Golgi apparatus] + UMP [cytosol] | several | - | SLC35D2 | -
GDPFuc Golgi transport via CMP antiport | GDP-L-fucose [cytosol] + GMP [Golgi apparatus] ⇌ GDP-L-fucose [Golgi apparatus] + GMP [cytosol] | several | - | SLC35C1 | -
GMP transport (Golgi) | GMP [cytosol] ⇌ GMP [Golgi apparatus] | several | - | - | -

Genes: CERT1, SLC35A1, SLC35C1, SLC2A1, SLC35B2, SLC35A2, SLC35D2